One subsystem of iANEO_SB607 (Midnighter/FROG), a genome-scale metabolic model of an organism or community that the file does not name: 8 reactions and 8 genes.
The model file names no subsystems; reactions are grouped by the subsystem or pathway that their identifiers have in BiGG, VMH, KEGG or MetaCyc, so a group may be only a fragment of its pathway.

reaction | equation | compartment | EC | gene rule | PMID
Thiamin hydrolase | H2O + Thiamin ⇌ H+ + Toxopyrimidine + 4-Methyl-5--2-hydroxyethyl-thiazole | cytosol | 3.5.99.2 | CLNEO_01660 | -
ATP:4-amino-5-hydroxymethyl-2-methylpyrimidine 5-phosphotransferase | ATP + Toxopyrimidine ⇌ ADP + H+ + 4-Amino-5-phosphomethyl-2-methylpyrimidine | cytosol | 2.7.1.49 | CLNEO_01240 or CLNEO_00390 | -
ATP:4-amino-2-methyl-5-phosphomethylpyrimidine phosphotransferase | ATP + 4-Amino-5-phosphomethyl-2-methylpyrimidine ⇌ ADP + 4-Amino-2-methyl-5-diphosphomethylpyrimidine | cytosol | 2.7.4.7 | CLNEO_01240 or CLNEO_00390 | -
2-methyl-4-amino-5-hydroxymethylpyrimidine-diphosphate:4-methyl-5-(2-phosphoethyl)-thiazole 2-methyl-4-aminopyridine-5-methenyltransferase | 4-Methyl-5--2-phosphoethyl-thiazole + 4-Amino-2-methyl-5-diphosphomethylpyrimidine + H+ ⇌ PPi + Thiamine phosphate | cytosol | 2.5.1.3 | CLNEO_01240 | -
ATP:thiamin-phosphate phosphotransferase | ATP + Thiamine phosphate → ADP + TPP | cytosol | 2.7.4.16 | CLNEO_27690 or CLNEO_21360 | -
ATP:thiamine diphosphotransferase | ATP + Thiamin ⇌ AMP + TPP + H+ | cytosol | 2.7.6.2 | CLNEO_28840 | -
ATP:4-methyl-5-(2-hydroxyethyl)-thiazole 2-phosphotransferase | ATP + 4-Methyl-5--2-hydroxyethyl-thiazole ⇌ ADP + H+ + 4-Methyl-5--2-phosphoethyl-thiazole | cytosol | 2.7.1.50 | CLNEO_01250 | -
1-Deoxy-D-xylulose-5-phosphate pyruvate-lyase (carboxylating) | Pyruvate + H+ + Glyceraldehyde3-phosphate ⇌ CO2 + 1-deoxy-D-xylulose5-phosphate | cytosol | 2.2.1.7 | CLNEO_15990 | -

Genes: CLNEO_01240, CLNEO_00390, CLNEO_01660, CLNEO_01250, CLNEO_27690, CLNEO_21360, CLNEO_28840, CLNEO_15990

Subsystem: Thiamine metabolism